Omega-6 fatty acid metabolism in Homo sapiens
Subsystem of blankName (saracardoso/Metabolic_Models), a genome-scale metabolic model of Homo sapiens. It holds 39 reactions and 38 genes.

reaction | equation | compartment | EC | gene rule | PMID
MAR02368 | H+ + linoleoyl-CoA + NADPH + O2 → gamma-linolenoyl-CoA + 2 H2O + NADP+ | cytosol | 1.14.19.3 | FADS2 or FADS1 or FADS3 | -
MAR02371 | gamma-linolenoyl-CoA + H+ + malonyl-CoA → 3-oxo-dihomo-gamma-linolenoyl-CoA + CO2 + CoA | cytosol | 2.3.1.199 | ELOVL5 or ELOVL1 or ELOVL4 or ELOVL3 or ELOVL7 or ELOVL6 or ELOVL2 | 10970790, 10970790
MAR02374 | 3-oxo-dihomo-gamma-linolenoyl-CoA + H+ + NADPH → 3(S)-hydroxy-dihomo-gamma-linolenoyl-CoA + NADP+ | cytosol | - | - | -
MAR02376 | 3(S)-hydroxy-dihomo-gamma-linolenoyl-CoA → H2O + trans-2-cis,cis,cis-8,11,14-eicosatetraenoyl-CoA | cytosol | - | - | -
MAR02378 | H+ + NADPH + trans-2-cis,cis,cis-8,11,14-eicosatetraenoyl-CoA → dihomo-gamma-linolenoyl-CoA + NADP+ | cytosol | 1.3.1.93 | TECR or TECRL | 10970790, 10970790
MAR02380 | dihomo-gamma-linolenoyl-CoA + H+ + NADPH + O2 → arachidonyl-CoA + 2 H2O + NADP+ | cytosol | 1.14.19.- | FADS2 or FADS1 or FADS3 | - Closed in the default model.
MAR02383 | arachidonyl-CoA + H+ + malonyl-CoA → 3-oxo-docosa-7,10,13,16-all-cis-tetraenoyl-CoA + CO2 + CoA | cytosol | 2.3.1.199 | ELOVL5 or ELOVL1 or ELOVL4 or ELOVL3 or ELOVL7 or ELOVL6 or ELOVL2 | 10970790, 10970790
MAR02387 | 3-oxo-docosa-7,10,13,16-all-cis-tetraenoyl-CoA + H+ + NADPH → 3(S)-hydroxy-docosa-7,10,13,16-all-cis-tetraenoyl-CoA + NADP+ | cytosol | 1.1.1.330 | HSD17B12 | 10970790, 10970790
MAR02389 | 3(S)-hydroxy-docosa-7,10,13,16-all-cis-tetraenoyl-CoA → (2E,7Z,10Z,13Z,16Z)-docosapentaenoyl-CoA + H2O | cytosol | 4.2.1.134 | HACD3 or HIGD2A or HACD1 or HACD4 or HACD2 | 10970790, 10970790
MAR02391 | (2E,7Z,10Z,13Z,16Z)-docosapentaenoyl-CoA + H+ + NADPH → (7Z,10Z,13Z,16Z)-docosatetraenoyl-CoA + NADP+ | cytosol | - | - | -
MAR02393 | (7Z,10Z,13Z,16Z)-docosatetraenoyl-CoA + H+ + NADPH + O2 → (4Z,7Z,10Z,13Z,16Z)-docosapentaenoyl-CoA + 2 H2O + NADP+ | cytosol | - | - | -
MAR02395 | (7Z,10Z,13Z,16Z)-docosatetraenoyl-CoA + H+ + malonyl-CoA → 3-oxo-tetracosa-9,12,15,18-all-cis-tetraenoyl-CoA + CO2 + CoA | cytosol | 2.3.1.199 | ELOVL5 or ELOVL1 or ELOVL4 or ELOVL3 or ELOVL7 or ELOVL6 or ELOVL2 | -
MAR02397 | 3-oxo-tetracosa-9,12,15,18-all-cis-tetraenoyl-CoA + H+ + NADPH → 3(S)-hydroxy-tetracosa-12,15,18,21-all-cis-tetraenoyl-CoA + NADP+ | cytosol | 1.1.1.330 | HSD17B12 | 10970790, 10970790
MAR02399 | 3(S)-hydroxy-tetracosa-12,15,18,21-all-cis-tetraenoyl-CoA → 2-trans-9,12,15,18-all-cis-tetracosapentaenoyl-CoA + H2O | cytosol | 4.2.1.134 | HACD3 or HIGD2A or HACD1 or HACD4 or HACD2 | 10970790, 10970790
MAR02401 | 2-trans-9,12,15,18-all-cis-tetracosapentaenoyl-CoA + H+ + NADPH → (9Z,12Z,15Z,18Z)-tetracosatetraenoyl-CoA + NADP+ | cytosol | 1.3.1.93 | TECR or TECRL | 10970790, 10970790
MAR02403 | (9Z,12Z,15Z,18Z)-tetracosatetraenoyl-CoA + H+ + NADPH + O2 → (6Z,9Z,12Z,15Z,18Z)-tetracosapentaenoyl-CoA + 2 H2O + NADP+ | cytosol | - | - | - Closed in the default model.
MAR02415 | dihomo-gamma-linolenoyl-CoA + H+ + malonyl-CoA → 3-oxo-docosa-cis,cis,cis-10,13,16-trienoyl-CoA + CO2 + CoA | cytosol | 2.3.1.199 | ELOVL5 or ELOVL1 or ELOVL4 or ELOVL3 or ELOVL7 or ELOVL6 or ELOVL2 | 10970790, 10970790
MAR02417 | 3-oxo-docosa-cis,cis,cis-10,13,16-trienoyl-CoA + H+ + NADPH → 3(S)-hydroxy-10,13,16-all-cis-docosatrienoyl-CoA + NADP+ | cytosol | 1.1.1.330 | HSD17B12 | 10970790, 10970790
MAR02419 | 3(S)-hydroxy-10,13,16-all-cis-docosatrienoyl-CoA → H2O + trans,cis,cis,cis-2,10,13,16-docosatetraenoyl-CoA | cytosol | 4.2.1.134 | HACD3 or HIGD2A or HACD1 or HACD4 or HACD2 | 10970790, 10970790
MAR02421 | H+ + NADPH + trans,cis,cis,cis-2,10,13,16-docosatetraenoyl-CoA → 10,13,16-docosatrienoyl-CoA + NADP+ | cytosol | 1.3.1.93 | TECR or TECRL | 10970790, 10970790
MAR02408 | (6Z,9Z,12Z,15Z,18Z)-tetracosapentaenoyl-CoA + O2 → H2O2 + trans-2-all-cis-6,9,12,15,18-tetracosahexaenoyl-CoA | peroxisome | 1.3.3.6 | ACOX3 or ACOX1 | 11734209, 11734209
MAR02409 | H2O + trans-2-all-cis-6,9,12,15,18-tetracosahexaenoyl-CoA → 3(S)-hydroxy-tetracosa-6,9,12,15,18-all-cis-pentaenoyl-CoA | peroxisome | 4.2.1.17 | HADHA and EHHADH and ECI1 and ECI2 | 11734209, 11734209
MAR02410 | 3(S)-hydroxy-tetracosa-6,9,12,15,18-all-cis-pentaenoyl-CoA + NAD+ → 3-oxo-all-cis-6,9,12,15,18-tetracosapentaenoyl-CoA + H+ + NADH | peroxisome | 1.1.1.35, 1.1.1.211 | ACAA1 and EHHADH and HSD17B4 | 11734209, 11734209
MAR02411 | 3-oxo-all-cis-6,9,12,15,18-tetracosapentaenoyl-CoA + CoA → (4Z,7Z,10Z,13Z,16Z)-docosapentaenoyl-CoA + acetyl-CoA | peroxisome | 2.3.1.16 | ACAA1 and MYO5B | 11734209, 11734209
MAR02423 | H+ + linoleoyl-CoA + malonyl-CoA → 3-oxoeicosa-cis,cis-11,14-dienoyl-CoA + CO2 + CoA | cytosol | 2.3.1.199 | ELOVL5 or ELOVL1 or ELOVL4 or ELOVL3 or ELOVL7 or ELOVL6 or ELOVL2 | 10970790, 10970790
MAR02426 | 3-oxoeicosa-cis,cis-11,14-dienoyl-CoA + H+ + NADPH → (3S)-hydroxy-eicosa-cis,cis-11,14-dienoyl-CoA + NADP+ | cytosol | 1.1.1.330 | HSD17B12 | 10970790, 10970790
MAR02428 | (3S)-hydroxy-eicosa-cis,cis-11,14-dienoyl-CoA → H2O + trans,cis,cis-2,11,14-eicosatrienoyl-CoA | cytosol | 4.2.1.134 | HACD3 or HIGD2A or HACD1 or HACD4 or HACD2 | 10970790, 10970790
MAR02430 | H+ + NADPH + trans,cis,cis-2,11,14-eicosatrienoyl-CoA → (11Z,14Z)-eicosadienoyl-CoA + NADP+ | cytosol | 1.3.1.93 | TECR or TECRL | 10970790, 10970790
MAR02433 | (11Z,14Z)-eicosadienoyl-CoA + H+ + malonyl-CoA → 3-oxodocasa-cis,cis-13,16-dienoyl-CoA + CO2 + CoA | cytosol | 2.3.1.199 | ELOVL5 or ELOVL1 or ELOVL4 or ELOVL3 or ELOVL7 or ELOVL6 or ELOVL2 | 10970790, 10970790
MAR02434 | 3-oxodocasa-cis,cis-13,16-dienoyl-CoA + H+ + NADPH → (3S)-hydroxy-docasa-cis,cis-13,16-dienoyl-CoA + NADP+ | cytosol | 1.1.1.330 | HSD17B12 | 10970790, 10970790
MAR02435 | (3S)-hydroxy-docasa-cis,cis-13,16-dienoyl-CoA → H2O + trans,cis,cis-2,13,16-docasatrienoyl-CoA | cytosol | 4.2.1.134 | HACD3 or HIGD2A or HACD1 or HACD4 or HACD2 | 10970790, 10970790
MAR02436 | H+ + NADPH + trans,cis,cis-2,13,16-docasatrienoyl-CoA → (13Z,16Z)-docosadienoyl-CoA + NADP+ | cytosol | 1.3.1.93 | TECR or TECRL | 10970790, 10970790
MAR03452 | FAD + gamma-linolenoyl-CoA → (2E,6Z,9Z,12Z)-octadecatetraenoyl-CoA + FADH2 | mitochondria | 1.3.8.7, 1.3.8.8, 1.3.8.9, 1.3.99.- | ACADVL or ACADL or ACADM or ACAD9 | 10407780, 7775433
MAR03453 | (2E,6Z,9Z,12Z)-octadecatetraenoyl-CoA + H2O → 3(S)-hydroxy-(6Z,9Z,12Z)-octadecatrienoyl-CoA | mitochondria | 4.2.1.17 | HADHA and EHHADH and ECHS1 | 10407780, 7775433
MAR03454 | 3(S)-hydroxy-(6Z,9Z,12Z)-octadecatrienoyl-CoA + NAD+ ⇌ 3-oxo-(6Z,9Z,12Z)-octadecatrienoyl-CoA + H+ + NADH | mitochondria | 1.1.1.35, 1.1.1.211 | HSD17B10 and HADHA and HADH | 10407780, 7775433
MAR03455 | (4Z,7Z,10Z)-hexadecatrienoyl-CoA + acetyl-CoA ⇌ 3-oxo-(6Z,9Z,12Z)-octadecatrienoyl-CoA + CoA | mitochondria | 2.3.1.16, 1.1.1.211 | HADHA and HADHB and ACAA2 | 10407780, 7775433
MAR03456 | (4Z,7Z,10Z)-hexadecatrienoyl-CoA + O2 → (2E,4Z,7Z,10Z)-hexadecatetraenoyl-CoA + H2O2 | mitochondria | 1.3.8.7, 1.3.8.8, 1.3.8.9, 1.3.99.- | ACADVL or ACADL or ACADM or ACAD9 | 10407780, 7775433
MAR03457 | (2E,4Z,7Z,10Z)-hexadecatetraenoyl-CoA + H+ + NADPH ⇌ (3Z,7Z,10Z)-hexadecatrienoyl-CoA + NADP+ | mitochondria | 1.3.1.34 | DECR1 or DECR2 | 10407780, 7775433
MAR03458 | (3Z,7Z,10Z)-hexadecatrienoyl-CoA → trans,cis,cis-2,7,10-hexadecatrienoyl-CoA | mitochondria | 5.3.3.8 | ECI1 or ECI2 | 10407780, 7775433

Genes: FADS2, FADS1, FADS3, ELOVL5, ELOVL1, ELOVL4, ELOVL3, ELOVL7, ELOVL6, ELOVL2, TECR, TECRL, HSD17B12, HACD3, HIGD2A, HACD1, HACD4, HACD2, ACOX3, ACOX1, HADHA, EHHADH, ECI1, ECI2, ACAA1, HSD17B4, MYO5B, ACADVL, ACADL, ACADM, ACAD9, ECHS1, HSD17B10, HADH, HADHB, ACAA2, DECR1, DECR2